Path2Models BMID000000141570: Valine, leucine and isoleucine degradation
Organism: Methylobacterium nodulans (strain ORS2060 / LMG 21967)
31 reactions and 66 genes.
The model assigns no subsystems; reactions are grouped by the KEGG pathway of their KEGG reaction, so a group may be only a fragment of its pathway. Arrows are two-way because the pipeline did not curate directions.

reaction | equation | compartment | EC | gene rule | PMID
MNXR3946_i: succinyl-CoA:acetoacetate CoA-transferase | acetoacetate + succinyl-CoA(5-) ⇌ acetoacetyl-CoA(4-) + succinate(2-) | intracellular | 2.8.3.5 | Mnod_6364 or Mnod_6365 | -
MNXR341_i: Acetyl-CoA:acetyl-CoA C-acetyltransferase | CoA + acetoacetyl-CoA(4-) ⇌ 2 acetyl-CoA(4-) | intracellular | 2.3.1.16, 2.3.1.9 | Mnod_3077 or Mnod_3980 or Mnod_4781 or Mnod_5240 or Mnod_5443 or Mnod_5917 or Mnod_6744 or Mnod_7471 | -
MNXR2982_i: acetyl-CoA:acetoacetyl-CoA C-acetyltransferase (thioester-hydrolysing, carboxymethyl-forming) | H(+) + CoA + (3S)-3-hydroxy-3-methylglutaryl-CoA(5-) ⇌ acetoacetyl-CoA(4-) + H2O + acetyl-CoA(4-) | intracellular | 2.3.3.10, 4.1.3.5 | Mnod_8252 | -
MNXR2984_i: (S)-3-hydroxy-3-methylglutaryl-CoA acetoacetate-lyase (acetyl-CoA-forming) | acetoacetate + acetyl-CoA(4-) ⇌ (3S)-3-hydroxy-3-methylglutaryl-CoA(5-) | intracellular | 4.1.3.4 | Mnod_2776 or Mnod_4905 or MetaCyc_GCZK_2802_MONOMER | -
MNXR31881_i: (S)-3-Hydroxy-3-methylglutaryl-CoA hydro-lyase (trans-3-methylglutaconyl-CoA-forming) | H2O + 3-methylglutaconyl-CoA ⇌ (3S)-3-hydroxy-3-methylglutaryl-CoA(5-) | intracellular | 4.2.1.18 | Mnod_8253 | -
MNXR35990_i: 3-Methylcrotonoyl-CoA:carbon-dioxide ligase (ADP-forming) | H(+) + ADP + phosphate + 3-methylglutaconyl-CoA ⇌ ATP + 3-methylbut-2-enoyl-CoA + bicarbonate | intracellular | 6.4.1.4 | Mnod_0290 or Mnod_0291 | -
MNXR4384_i: Propanoyl-CoA:carbon-dioxide ligase (ADP-forming) | H(+) + (S)-methylmalonyl-CoA(5-) + ADP + phosphate ⇌ ATP + bicarbonate + propionyl-CoA(4-) | intracellular | 6.4.1.3 | Mnod_1878 or Mnod_5510 | -
MNXR3609_i: (S)-Methylmalonate semialdehyde:NAD+ oxidoreductase (CoA-propanoylating) | CoA + NAD(+) + (S)-methylmalonate semialdehyde ⇌ NADH(2-) + CO(2) + propionyl-CoA(4-) | intracellular | 1.2.1.27 | Mnod_2175 or Mnod_2521 | -
MNXR60447_i: R07603 | 2 H(+) + (S)-3-methyl-2-oxovalerate + Thiamine diphosphate ⇌ CO(2) + 2-Methyl-1-hydroxybutyl-TPP | intracellular | 1.2.4.4 | Mnod_1130 or Mnod_6519 or Mnod_7193 | -
MNXR60448_i: R07604 | H(+) + [Dihydrolipoyllysine-residue (2-methylpropanoyl)transferase] S-(2-methylbutanoyl)dihydrolipoyllysine + Thiamine diphosphate ⇌ 2-Methyl-1-hydroxybutyl-TPP + Enzyme N6-(lipoyl)lysine | intracellular | 1.2.4.4 | Mnod_1130 or Mnod_6519 or Mnod_7193 | -
MNXR60456_i: enzyme N6-(dihydrolipoyl)lysine:NAD+ oxidoreductase | H(+) + NADH(2-) + Enzyme N6-(lipoyl)lysine ⇌ dihydrolipoylprotein + NAD(+) | intracellular | 1.8.1.4 | Mnod_1130 or Mnod_6519 or Mnod_7193 or Mnod_1126 or Mnod_1128 or Mnod_3376 or Mnod_3377 or Mnod_3378 or Mnod_5820 or Mnod_6515 or Mnod_6516 or Mnod_6518 or Mnod_7191 or Mnod_7192 | -
MNXR59455_i: (S)-2-methylbutanoyl-CoA:enzyme N6-(dihydrolipoyl)lysine S-(2-methylbutanoyl)transferase | dihydrolipoylprotein + 2-methylbutanoyl-CoA ⇌ CoA + [Dihydrolipoyllysine-residue (2-methylpropanoyl)transferase] S-(2-methylbutanoyl)dihydrolipoyllysine | intracellular | 2.3.1.168 | Mnod_1130 or Mnod_6519 or Mnod_7193 | -
MNXR2960_i: 3-Hydroxy-2-methylpropanoate:NAD+ oxidoreductase | 3-hydroxy-2-isobutyrate + NAD(+) ⇌ H(+) + NADH(2-) + (S)-methylmalonate semialdehyde | intracellular | 1.1.1.31, 1.1.1.35 | Mnod_5242 or Mnod_2177 or Mnod_4384 or Mnod_4652 or Mnod_5498 or MetaCyc_GCZK_2201_MONOMER or MetaCyc_GCZK_2550_MONOMER or MetaCyc_GCZK_4429_MONOMER | -
MNXR15472_i: (S)-Methylmalonate semialdehyde:NAD+ oxidoreductase | H2O + NAD(+) + (S)-methylmalonate semialdehyde ⇌ 2 H(+) + NADH(2-) + methylmalonate(2-) | intracellular | 1.2.1.3 | Mnod_0239 or Mnod_1585 or Mnod_2908 or Mnod_6789 or Mnod_7559 or Mnod_8483 | -
MNXR2909_i: (2S,3S)-3-hydroxy-2-methylbutanoyl-CoA:NAD+ oxidoreductase | H(+) + NADH(2-) + 2-methylacetoacetyl-CoA(4-) ⇌ (2S,3S)-3-hydroxy-2-methylbutanoyl-CoA(4-) + NAD(+) | intracellular | 1.1.1.178, 1.1.1.35 | Mnod_5242 | -
MNXR1873_i: (2S,3S)-3-Hydroxy-2-methylbutanoyl-CoA hydro-liase | H2O + 2-methylbut-2-enoyl-CoA ⇌ (2S,3S)-3-hydroxy-2-methylbutanoyl-CoA(4-) | intracellular | 4.2.1.17 | Mnod_0153 or Mnod_5242 or Mnod_7569 | -
MNXR5732_i: L-leucine:NAD+ oxidoreductase (deaminating) | H(+) + NADH(2-) + NH4(+) + 4-methyl-2-oxopentanoate ⇌ L-leucine zwitterion + H2O + NAD(+) | intracellular | 1.4.1.9 | Mnod_0051 or Mnod_1805 or Mnod_7270 | -
MNXR31792_i: L-Leucine:2-oxoglutarate aminotransferase | 4-methyl-2-oxopentanoate + L-glutamate ⇌ L-leucine zwitterion + 2-oxoglutarate | intracellular | 2.6.1.42, 2.6.1.6, 2.6.1.67 | Mnod_0051 or Mnod_1805 or Mnod_7270 or MetaCyc_GCZK_7354_MONOMER | -
MNXR32586_i: L-Valine:2-oxoglutarate aminotransferase | 3-methyl-2-oxobutanoate + L-glutamate ⇌ L-valine zwitterion + 2-oxoglutarate | intracellular | 2.6.1.42, 2.6.1.6 | Mnod_0051 or Mnod_1805 or Mnod_7270 or MetaCyc_GCZK_7354_MONOMER | -
MNXR31743_i: L-Isoleucine:2-oxoglutarate aminotransferase | 2-oxoglutarate + L-isoleucine zwitterion ⇌ (S)-3-methyl-2-oxovalerate + L-glutamate | intracellular | 2.6.1.42, 2.6.1.67 | Mnod_0051 or Mnod_1805 or Mnod_7270 or MetaCyc_GCZK_7354_MONOMER | -
MNXR5949_i: L-Isoleucine:oxygen oxidoreductase (deaminating) | H2O + L-isoleucine zwitterion + dioxygen ⇌ NH4(+) + hydrogen peroxide + (S)-3-methyl-2-oxovalerate | intracellular | 1.4.3.2 | Mnod_0051 or Mnod_1805 or Mnod_7270 | -
MNXR14818_i: L-Valine:NAD+ oxidoreductase(deaminating) | H(+) + NADH(2-) + NH4(+) + 3-methyl-2-oxobutanoate ⇌ L-valine zwitterion + H2O + NAD(+) | intracellular | 1.4.1.23, 1.4.1.9 | Mnod_0051 or Mnod_1805 or Mnod_7270 | -
MNXR30457_i: L-3-amino-isobutanoate:2-oxoglutarate aminotransferase | 2-oxoglutarate + (S)-3-aminoisobutyric acid zwitterion ⇌ L-glutamate + (S)-methylmalonate semialdehyde | intracellular | 2.6.1.22 | MetaCyc_GCZK_7543_MONOMER | -
MNXR6030_i: L-Alanine:3-oxopropanoate aminotransferase | L-alanine zwitterion + (S)-methylmalonate semialdehyde ⇌ (S)-3-aminoisobutyric acid zwitterion + pyruvate | intracellular | 2.6.1.18 | Mnod_3410 or Mnod_4458 | -
MNXR5605_i: 3-Hydroxyisopentyl-CoA hydro-lyase | H2O + 3-methylbut-2-enoyl-CoA ⇌ 3-hydroxyisovaleryl-CoA | intracellular | 4.2.1.17 | Mnod_0153 or Mnod_5242 or Mnod_7569 | -
MNXR54968_i: 3-methylbutanoyl-CoA:(acceptor) 2,3-oxidoreductase | H(+) + isovaleryl-CoA + FAD ⇌ H(+) + FADH2 + 3-methylbut-2-enoyl-CoA | intracellular | 1.3.8.4, 1.3.8.7, 1.3.99.10, 1.3.99.3 | Mnod_0289 or Mnod_1203 or Mnod_4418 or Mnod_4672 or Mnod_6788 | -
MNXR3604_i: (R)-Methylmalonyl-CoA CoA-carbonylmutase | succinyl-CoA(5-) ⇌ (R)-methylmalonyl-CoA(5-) | intracellular | 5.4.99.2 | Mnod_4573 or Mnod_5425 | -
MNXR3601_i: Methylmalonyl-CoA epimerase | (R)-methylmalonyl-CoA(5-) ⇌ (S)-methylmalonyl-CoA(5-) | intracellular | 5.1.99.1 | Mnod_4142 | -
MNXR32870_i: (S)-3-Hydroxyisobutyryl-CoA hydro-lyase | H2O + methacrylyl-CoA ⇌ (S)-3-hydroxyisobutyryl-CoA | intracellular | 4.2.1.17 | Mnod_0153 or Mnod_5242 or Mnod_7569 | -
MNXR59384_i: 2-methylpropanoyl-CoA:(acceptor) 2,3-oxidoreductase | AH2 + methacrylyl-CoA ⇌ isobutyryl-CoA + an oxidized electron acceptor | intracellular | 1.3.8.1, 1.3.8.7, 1.3.99.-, 1.3.99.12 | Mnod_1203 or Mnod_4418 or Mnod_4672 or Mnod_6788 | -
MNXR57763_i: (S)-2-methylbutanoyl-CoA:acceptor 2,3-oxidoreductase | AH2 + 2-methylbut-2-enoyl-CoA ⇌ 2-methylbutanoyl-CoA + an oxidized electron acceptor | intracellular | 1.3.8.1, 1.3.8.7, 1.3.99.12, 1.3.99.2, 1.3.99.3 | Mnod_1203 or Mnod_4418 or Mnod_4672 or Mnod_6788 | -